E. coli iJR904 (bioasp/meneco-pp): Glycerophospholipid metabolism (part 1 of 2)
Organism: an organism or community that the file does not name
229 reactions.
The model file names no subsystems; reactions are grouped by the subsystem or pathway that their identifiers have in BiGG, VMH, KEGG or MetaCyc, so a group may be only a fragment of its pathway.

reaction | equation | compartment | EC | gene rule | PMID
ACPPAT120: Acyl-(acyl carrier protein):phosphate acyltransferase (C12:0) | Dodecanoyl-ACP (n-C12:0ACP) + H+ + Phosphate → ACP + Dodecanoly-phosphate (n-C12:0) | cytosol | - | - | -
APG3PAT120: Acyl-phosphate:glycerol-3-phosphate acyltransferase (C12:0) | Dodecanoly-phosphate (n-C12:0) + Glycerol 3-phosphate → H+ + Phosphate + 1-dodecanoyl-sn-glycerol 3-phosphate | cytosol | - | - | -
AGPAT120: 1-tetradecanoyl-sn-glycerol 3-phosphate O-acyltransferase (n-C12:0) | 1-dodecanoyl-sn-glycerol 3-phosphate + Dodecanoyl-ACP (n-C12:0ACP) → ACP + 1,2-didodecanoyl-sn-glycerol 3-phosphate | cytosol | 2.3.1.51 | - | -
DASYN120: CDP-diacylglycerol synthetase (n-C12:0) | CTP C9H12N3O14P3 + H+ + 1,2-didodecanoyl-sn-glycerol 3-phosphate → CDP-1,2-didodecanoylglycerol + Diphosphate | cytosol | 2.7.7.41 | - | -
CDAPPA120: CDP-Diacylglycerol pyrophostatase (n-C12:0) | CDP-1,2-didodecanoylglycerol + H2O → 2 H+ + 1,2-didodecanoyl-sn-glycerol 3-phosphate + CMP C9H12N3O8P | cytosol | 3.6.1.26 | - | -
PAPA120: Phosphatidate phosphatase (n-C12:0) | H2O + 1,2-didodecanoyl-sn-glycerol 3-phosphate → 1,2-Diacyl-sn-glycerol (didodecanoyl, n-C12:0) + Phosphate | cytosol | - | - | -
DAGK120: Diacylglycerol kinase (n-C12:0) | 1,2-Diacyl-sn-glycerol (didodecanoyl, n-C12:0) + ATP C10H12N5O13P3 → ADP C10H12N5O10P2 + H+ + 1,2-didodecanoyl-sn-glycerol 3-phosphate | cytosol | - | - | -
PGSA120: Phosphatidylglycerol synthase (n-C12:0) | CDP-1,2-didodecanoylglycerol + Glycerol 3-phosphate → H+ + CMP C9H12N3O8P + Phosphatidylglycerophosphate (didodecanoyl, n-C12:0) | cytosol | 2.7.8.5 | - | -
PGPP120: Phosphatidylglycerol phosphate phosphatase (n-C14:0) | H2O + Phosphatidylglycerophosphate (didodecanoyl, n-C12:0) → Phosphatidylglycerol (didodecanoyl, n-C12:0) + Phosphate | cytosol | 3.1.3.27 | - | -
LPLIPAL2ATE120: Lysophospholipase L2 (acyltransferase, 2-acyl-glycerophosphoethanolamine, n-C12:0) | 2-Acyl-sn-glycero-3-phosphoethanolamine (n-C12:0) + Phosphatidylglycerol (didodecanoyl, n-C12:0) → Sn-Glycero-3-phosphoethanolamine + Acyl phosphatidylglycerol (n-C12:0) | cytosol | - | - | -
GPDDA2: Glycerophosphodiester phosphodiesterase (Glycerophosphoethanolamine) | Sn-Glycero-3-phosphoethanolamine + H2O → H+ + Glycerol 3-phosphate + Ethanolamine | cytosol | 3.1.4.2, 3.1.4.46 | - | -
APG3PAT140: Acyl-phosphate:glycerol-3-phosphate acyltransferase (C14:0) | Glycerol 3-phosphate + Tetradecanoyl-phosphate (n-C14:0) → 1-tetradecanoyl-sn-glycerol 3-phosphate + H+ + Phosphate | cytosol | - | - | -
AGPAT140: 1-tetradecanoyl-sn-glycerol 3-phosphate O-acyltransferase (n-C14:0) | 1-tetradecanoyl-sn-glycerol 3-phosphate + Myristoyl-ACP (n-C14:0ACP) → 1,2-ditetradecanoyl-sn-glycerol 3-phosphate + ACP | cytosol | 2.3.1.51 | - | -
DASYN140: CDP-diacylglycerol synthetase (n-C14:0) | CTP C9H12N3O14P3 + H+ + 1,2-ditetradecanoyl-sn-glycerol 3-phosphate → CDP-1,2-ditetradecanoylglycerol + Diphosphate | cytosol | 2.7.7.41 | - | -
CDAPPA140: CDP-Diacylglycerol pyrophostatase (n-C14:0) | CDP-1,2-ditetradecanoylglycerol + H2O → 1,2-ditetradecanoyl-sn-glycerol 3-phosphate + 2 H+ + CMP C9H12N3O8P | cytosol | 3.6.1.26 | - | -
PAPA140: Phosphatidate phosphatase (n-C14:0) | H2O + 1,2-ditetradecanoyl-sn-glycerol 3-phosphate → 1,2-Diacyl-sn-glycerol (ditetradecanoyl, n-C14:0) + Phosphate | cytosol | - | - | -
DAGK140: Diacylglycerol kinase (n-C14:0) | 1,2-Diacyl-sn-glycerol (ditetradecanoyl, n-C14:0) + ATP C10H12N5O13P3 → 1,2-ditetradecanoyl-sn-glycerol 3-phosphate + ADP C10H12N5O10P2 + H+ | cytosol | - | - | -
PGSA140: Phosphatidylglycerol synthase (n-C14:0) | CDP-1,2-ditetradecanoylglycerol + Glycerol 3-phosphate → H+ + Phosphatidylglycerophosphate (ditetradecanoyl, n-C14:0) + CMP C9H12N3O8P | cytosol | - | - | -
PGPP140: Phosphatidylglycerol phosphate phosphatase (n-C14:0) | H2O + Phosphatidylglycerophosphate (ditetradecanoyl, n-C14:0) → Phosphate + Phosphatidylglycerol (ditetradecanoyl, n-C14:0) | cytosol | - | - | -
LPLIPAL2ATE140: Lysophospholipase L2 (acyltransferase, 2-acyl-glycerophosphoethanolamine, n-C14:0) | 2-Acyl-sn-glycero-3-phosphoethanolamine (n-C14:0) + Phosphatidylglycerol (ditetradecanoyl, n-C14:0) → Sn-Glycero-3-phosphoethanolamine + Acyl phosphatidylglycerol (n-C14:0) | cytosol | - | - | -
LPLIPAL2ATG140: Lysophospholipase L2 (acyltransferase, 2-acyl-glycerophosphoglycerol, n-C14:0) | 2-Acyl-sn-glycero-3-phosphoglycerol (n-C14:0) + Phosphatidylglycerol (ditetradecanoyl, n-C14:0) → Glycerophosphoglycerol + Acyl phosphatidylglycerol (n-C14:0) | cytosol | - | - | -
PSSA140: Phosphatidylserine syntase (n-C14:0) | CDP-1,2-ditetradecanoylglycerol + ser-L → H+ + Phosphatidylserine (ditetradecanoyl, n-C14:0) + CMP C9H12N3O8P | cytosol | - | - | -
PSD140: Phosphatidylserine decarboxylase (n-C14:0) | H+ + Phosphatidylserine (ditetradecanoyl, n-C14:0) → CO2 + Phosphatidylethanolamine (ditetradecanoyl, n-C14:0) | cytosol | - | - | -
APG3PAT141: Acyl-phosphate:glycerol-3-phosphate acyltransferase (C14:1) | Glycerol 3-phosphate + Tetradecanoyl-phosphate (n-C14:1) → H+ + Phosphate + 1-tetradec-7-enoyl-sn-glycerol 3-phosphate | cytosol | - | - | -
AGPAT141: 1-tetradec-7-enoyl-sn-glycerol 3-phosphate O-acyltransferase (n-C14:1) | 1-tetradec-7-enoyl-sn-glycerol 3-phosphate + Cis-tetradec-7-enoyl-[acyl-carrier protein] (n-C14:1) → 1,2-ditetradec-7-enoyl-sn-glycerol 3-phosphate + ACP | cytosol | 2.3.1.51 | - | -
DASYN141: CDP-diacylglycerol synthetase (n-C14:1) | CTP C9H12N3O14P3 + H+ + 1,2-ditetradec-7-enoyl-sn-glycerol 3-phosphate → CDP-1,2-ditetradec-7-enoylglycerol + Diphosphate | cytosol | 2.7.7.41 | - | -
CDAPPA141: CDP-Diacylglycerol pyrophostatase (n-C14:1) | CDP-1,2-ditetradec-7-enoylglycerol + H2O → 2 H+ + 1,2-ditetradec-7-enoyl-sn-glycerol 3-phosphate + CMP C9H12N3O8P | cytosol | 3.6.1.26 | - | -
PAPA141: Phosphatidate phosphatase (n-C14:1) | H2O + 1,2-ditetradec-7-enoyl-sn-glycerol 3-phosphate → 1,2-Diacyl-sn-glycerol (ditetradec-7-enoyl, n-C14:1) + Phosphate | cytosol | - | - | -
DAGK141: Diacylglycerol kinase (n-C14:1) | 1,2-Diacyl-sn-glycerol (ditetradec-7-enoyl, n-C14:1) + ATP C10H12N5O13P3 → ADP C10H12N5O10P2 + H+ + 1,2-ditetradec-7-enoyl-sn-glycerol 3-phosphate | cytosol | - | - | -
PGSA141: Phosphatidylglycerol synthase (n-C14:1) | CDP-1,2-ditetradec-7-enoylglycerol + Glycerol 3-phosphate → Phosphatidylglycerophosphate (ditetradec-7-enoyl, n-C14:1) + H+ + CMP C9H12N3O8P | cytosol | - | - | -
PGPP141: Phosphatidylglycerol phosphate phosphatase (n-C14:1) | H2O + Phosphatidylglycerophosphate (ditetradec-7-enoyl, n-C14:1) → Phosphate + Phosphatidylglycerol (ditetradec-7-enoyl, n-C14:1) | cytosol | - | - | -
LPLIPAL2ATE141: Lysophospholipase L2 (acyltransferase, 2-acyl-glycerophosphoethanolamine, n-C14:1) | 2-Acyl-sn-glycero-3-phosphoethanolamine (n-C14:1) + Phosphatidylglycerol (ditetradec-7-enoyl, n-C14:1) → Sn-Glycero-3-phosphoethanolamine + Acyl phosphatidylglycerol (n-C14:1) | cytosol | - | - | -
LPLIPAL2ATG141: Lysophospholipase L2 (acyltransferase, 2-acyl-glycerophosphoglycerol, n-C14:1) | 2-Acyl-sn-glycero-3-phosphoglycerol (n-C14:1) + Phosphatidylglycerol (ditetradec-7-enoyl, n-C14:1) → Glycerophosphoglycerol + Acyl phosphatidylglycerol (n-C14:1) | cytosol | - | - | -
PSSA141: Phosphatidylserine syntase (n-C14:1) | CDP-1,2-ditetradec-7-enoylglycerol + ser-L → H+ + Phosphatidylserine (ditetradec-7-enoyl, n-C14:1) + CMP C9H12N3O8P | cytosol | - | - | -
PSD141: Phosphatidylserine decarboxylase (n-C14:1) | H+ + Phosphatidylserine (ditetradec-7-enoyl, n-C14:1) → CO2 + Phosphatidylethanolamine (ditetradec-7-enoyl, n-C14:1) | cytosol | - | - | -
APG3PAT160: Acyl-phosphate:glycerol-3-phosphate acyltransferase (C16:0) | Glycerol 3-phosphate + Hexadecanoyl-phosphate (n-C16:0) → H+ + Phosphate + 1-hexadecanoyl-sn-glycerol 3-phosphate | cytosol | - | - | -
AGPAT160: 1-hexadecanoyl-sn-glycerol 3-phosphate O-acyltransferase (n-C16:0) | 1-hexadecanoyl-sn-glycerol 3-phosphate + Palmitoyl-ACP (n-C16:0ACP) → ACP + 1,2-dihexadecanoyl-sn-glycerol 3-phosphate | cytosol | 2.3.1.51 | - | -
DASYN160: CDP-diacylglycerol synthetase (n-C16:0) | CTP C9H12N3O14P3 + H+ + 1,2-dihexadecanoyl-sn-glycerol 3-phosphate → CDP-1,2-dihexadecanoylglycerol + Diphosphate | cytosol | 2.7.7.41 | - | -
CDAPPA160: CDP-Diacylglycerol pyrophostatase (n-C16:0) | CDP-1,2-dihexadecanoylglycerol + H2O → 2 H+ + CMP C9H12N3O8P + 1,2-dihexadecanoyl-sn-glycerol 3-phosphate | cytosol | 3.6.1.26 | - | -
PAPA160: Phosphatidate phosphatase (n-C16:0) | H2O + 1,2-dihexadecanoyl-sn-glycerol 3-phosphate → Phosphate + 1,2-Diacyl-sn-glycerol (dihexadecanoyl, n-C16:0) | cytosol | 3.1.3.4 | - | -
DAGK160: Diacylglycerol kinase (n-C16:0) | 1,2-Diacyl-sn-glycerol (dihexadecanoyl, n-C16:0) + ATP C10H12N5O13P3 → ADP C10H12N5O10P2 + H+ + 1,2-dihexadecanoyl-sn-glycerol 3-phosphate | cytosol | 2.7.1.107 | - | -
PGSA160: Phosphatidylglycerol synthase (n-C16:0) | CDP-1,2-dihexadecanoylglycerol + Glycerol 3-phosphate → H+ + Phosphatidylglycerophosphate (dihexadecanoyl, n-C16:0) + CMP C9H12N3O8P | cytosol | 2.7.8.5 | - | -
PGPP160: Phosphatidylglycerol phosphate phosphatase (n-C16:0) | H2O + Phosphatidylglycerophosphate (dihexadecanoyl, n-C16:0) → Phosphatidylglycerol (dihexadecanoyl, n-C16:0) + Phosphate | cytosol | 3.1.3.27 | - | -
LPLIPAL2ATE160: Lysophospholipase L2 (acyltransferase, 2-acyl-glycerophosphoethanolamine, n-C16:0) | 2-Acyl-sn-glycero-3-phosphoethanolamine (n-C16:0) + Phosphatidylglycerol (dihexadecanoyl, n-C16:0) → Sn-Glycero-3-phosphoethanolamine + Acyl phosphatidylglycerol (n-C16:0) | cytosol | - | - | -
LPLIPAL2ATG160: Lysophospholipase L2 (acyltransferase, 2-acyl-glycerophosphoglycerol, n-C16:0) | 2-Acyl-sn-glycero-3-phosphoglycerol (n-C16:0) + Phosphatidylglycerol (dihexadecanoyl, n-C16:0) → Glycerophosphoglycerol + Acyl phosphatidylglycerol (n-C16:0) | cytosol | - | - | -
PSSA160: Phosphatidylserine syntase (n-C16:0) | CDP-1,2-dihexadecanoylglycerol + ser-L → Phosphatidylserine (dihexadecanoyl, n-C16:0) + H+ + CMP C9H12N3O8P | cytosol | 2.7.8.8 | - | -
PSD160: Phosphatidylserine decarboxylase (n-C16:0) | H+ + Phosphatidylserine (dihexadecanoyl, n-C16:0) → CO2 + Phosphatidylethanolamine (dihexadecanoyl, n-C16:0) | cytosol | 4.1.1.65 | - | -
APG3PAT161: Acyl-phosphate:glycerol-3-phosphate acyltransferase (C16:1) | Glycerol 3-phosphate + Hexadecanoyl-phosphate (n-C16:1) → H+ + 1-hexadec-9-enoyl-sn-glycerol 3-phosphate + Phosphate | cytosol | - | - | -
AGPAT161: 1-hexadec-7-enoyl-sn-glycerol 3-phosphate O-acyltransferase (n-C16:1) | 1-hexadec-9-enoyl-sn-glycerol 3-phosphate + Cis-hexadec-9-enoyl-[acyl-carrier protein] (n-C16:1) → ACP + 1,2-dihexadec-9-enoyl-sn-glycerol 3-phosphate | cytosol | 2.3.1.51 | - | -
DASYN161: CDP-diacylglycerol synthetase (n-C16:1) | CTP C9H12N3O14P3 + H+ + 1,2-dihexadec-9-enoyl-sn-glycerol 3-phosphate → CDP-1,2-dihexadec-9-enoylglycerol + Diphosphate | cytosol | 2.7.7.41 | - | -
CDAPPA161: CDP-Diacylglycerol pyrophostatase (n-C16:1) | CDP-1,2-dihexadec-9-enoylglycerol + H2O → 2 H+ + 1,2-dihexadec-9-enoyl-sn-glycerol 3-phosphate + CMP C9H12N3O8P | cytosol | 3.6.1.26 | - | -
PAPA161: Phosphatidate phosphatase (n-C16:1) | H2O + 1,2-dihexadec-9-enoyl-sn-glycerol 3-phosphate → 1,2-Diacyl-sn-glycerol (dihexadec-9-enoyl, n-C16:1) + Phosphate | cytosol | - | - | -
DAGK161: Diacylglycerol kinase (n-C16:1) | 1,2-Diacyl-sn-glycerol (dihexadec-9-enoyl, n-C16:1) + ATP C10H12N5O13P3 → ADP C10H12N5O10P2 + H+ + 1,2-dihexadec-9-enoyl-sn-glycerol 3-phosphate | cytosol | - | - | -
PGSA161: Phosphatidylglycerol synthase (n-C16:1) | CDP-1,2-dihexadec-9-enoylglycerol + Glycerol 3-phosphate → H+ + Phosphatidylglycerophosphate (dihexadec-9-enoyl, n-C16:1) + CMP C9H12N3O8P | cytosol | 2.7.8.5 | - | -
PGPP161: Phosphatidylglycerol phosphate phosphatase (n-C16:1) | H2O + Phosphatidylglycerophosphate (dihexadec-9-enoyl, n-C16:1) → Phosphate + Phosphatidylglycerol (dihexadec-9-enoyl, n-C16:1) | cytosol | 3.1.3.27 | - | -
CFAS160G: Cyclopropane fatty acid synthase (Phosphatidylglycerol, n-C16:0) | 2 S-Adenosyl-L-methionine + Phosphatidylglycerol (dihexadec-9-enoyl, n-C16:1) → 2 H+ + Cyclopropane phosphatidylglycerol (dihexadec-9,10-cyclo-anoyl, n-C16:0 cyclo) + 2 S-Adenosyl-L-homocysteine | cytosol | 2.1.1.79 | - | -
LPLIPAL2ATE161: Lysophospholipase L2 (acyltransferase, 2-acyl-glycerophosphoethanolamine, n-C16:1) | 2-Acyl-sn-glycero-3-phosphoethanolamine (n-C16:1) + Phosphatidylglycerol (dihexadec-9-enoyl, n-C16:1) → Sn-Glycero-3-phosphoethanolamine + Acyl phosphatidylglycerol (n-C16:1) | cytosol | - | - | -
LPLIPAL2ATG161: Lysophospholipase L2 (acyltransferase, 2-acyl-glycerophosphoglycerol, n-C16:1) | 2-Acyl-sn-glycero-3-phosphoglycerol (n-C16:1) + Phosphatidylglycerol (dihexadec-9-enoyl, n-C16:1) → Acyl phosphatidylglycerol (n-C16:1) + Glycerophosphoglycerol | cytosol | - | - | -
PSSA161: Phosphatidylserine syntase (n-C16:1) | CDP-1,2-dihexadec-9-enoylglycerol + ser-L → H+ + Phosphatidylserine (dihexadec-9-enoyl, n-C16:1) + CMP C9H12N3O8P | cytosol | 2.7.8.8 | - | -
PSD161: Phosphatidylserine decarboxylase (n-C16:1) | H+ + Phosphatidylserine (dihexadec-9-enoyl, n-C16:1) → CO2 + Phosphatidylethanolamine (dihexadec-9enoyl, n-C16:1) | cytosol | 4.1.1.65 | - | -
CFAS160E: Cyclopropane fatty acid synthase (Phosphatidylethanolamine, n-C16:0) | 2 S-Adenosyl-L-methionine + Phosphatidylethanolamine (dihexadec-9enoyl, n-C16:1) → 2 H+ + Cyclopropane phosphatidylethanolamine (dihexadec-9,10-cyclo-anoyl, n-C16:0 cyclo) + 2 S-Adenosyl-L-homocysteine | cytosol | 2.1.1.79 | - | -
APG3PAT180: Acyl-phosphate:glycerol-3-phosphate acyltransferase (C18:0) | Glycerol 3-phosphate + Octadecanoyl-phosphate (n-C18:0) → H+ + 1-octadecanoyl-sn-glycerol 3-phosphate + Phosphate | cytosol | - | - | -
AGPAT180: 1-octadecanoyl-sn-glycerol 3-phosphate O-acyltransferase (n-C18:0) | 1-octadecanoyl-sn-glycerol 3-phosphate + Octadecanoyl-ACP (n-C18:0ACP) → ACP + 1,2-dioctadecanoyl-sn-glycerol 3-phosphate | cytosol | 2.3.1.51 | - | -
DASYN180: CDP-diacylglycerol synthetase (n-C18:0) | CTP C9H12N3O14P3 + H+ + 1,2-dioctadecanoyl-sn-glycerol 3-phosphate → Diphosphate + CDP-1,2-dioctadecanoylglycerol | cytosol | 2.7.7.41 | - | -
PGSA180: Phosphatidylglycerol synthase (n-C18:0) | CDP-1,2-dioctadecanoylglycerol + Glycerol 3-phosphate → Phosphatidylglycerophosphate (dioctadecanoyl, n-C18:0) + H+ + CMP C9H12N3O8P | cytosol | 2.7.8.5 | - | -
PGPP180: Phosphatidylglycerol phosphate phosphatase (n-C18:0) | H2O + Phosphatidylglycerophosphate (dioctadecanoyl, n-C18:0) → Phosphatidylglycerol (dioctadecanoyl, n-C18:0) + Phosphate | cytosol | 3.1.3.27 | - | -
LPLIPAL2ATG180: Lysophospholipase L2 (acyltransferase, 2-acyl-glycerophosphoglycerol, n-C18:0) | 2-Acyl-sn-glycero-3-phosphoglycerol (n-C18:0) + Phosphatidylglycerol (dioctadecanoyl, n-C18:0) → Glycerophosphoglycerol + Acyl phosphatidylglycerol (n-C18:0) | cytosol | - | - | -
PSSA180: Phosphatidylserine syntase (n-C18:0) | CDP-1,2-dioctadecanoylglycerol + ser-L → H+ + Phosphatidylserine (dioctadecanoyl, n-C18:0) + CMP C9H12N3O8P | cytosol | 2.7.8.8 | - | -
PSD180: Phosphatidylserine decarboxylase (n-C18:0) | H+ + Phosphatidylserine (dioctadecanoyl, n-C18:0) → CO2 + Phosphatidylethanolamine (dioctadecanoyl, n-C18:0) | cytosol | 4.1.1.65 | - | -
PAPA180: Phosphatidate phosphatase (n-C18:0) | H2O + 1,2-dioctadecanoyl-sn-glycerol 3-phosphate → Phosphate + 1,2-Diacyl-sn-glycerol (dioctadecanoyl, n-C18:0) | cytosol | - | - | -
DAGK180: Diacylglycerol kinase (n-C18:0) | 1,2-Diacyl-sn-glycerol (dioctadecanoyl, n-C18:0) + ATP C10H12N5O13P3 → ADP C10H12N5O10P2 + H+ + 1,2-dioctadecanoyl-sn-glycerol 3-phosphate | cytosol | - | - | -
APG3PAT181: Acyl-phosphate:glycerol-3-phosphate acyltransferase (C18:1) | Glycerol 3-phosphate + Octadecanoyl-phosphate (n-C18:1) → H+ + 1-octadec-11-enoyl-sn-glycerol 3-phosphate + Phosphate | cytosol | - | - | -
AGPAT181: 1-octadec-7-enoyl-sn-glycerol 3-phosphate O-acyltransferase (n-C18:1) | 1-octadec-11-enoyl-sn-glycerol 3-phosphate + Cis-octadec-11-enoyl-[acyl-carrier protein] (n-C18:1) → 1,2-dioctadec-11-enoyl-sn-glycerol 3-phosphate + ACP | cytosol | 2.3.1.51 | - | -
DASYN181: CDP-diacylglycerol synthetase (n-C18:1) | CTP C9H12N3O14P3 + H+ + 1,2-dioctadec-11-enoyl-sn-glycerol 3-phosphate → CDP-1,2-dioctadec-11-enoylglycerol + Diphosphate | cytosol | 2.7.7.41 | - | -
CDAPPA181: CDP-Diacylglycerol pyrophostatase (n-C18:1) | CDP-1,2-dioctadec-11-enoylglycerol + H2O → 1,2-dioctadec-11-enoyl-sn-glycerol 3-phosphate + 2 H+ + CMP C9H12N3O8P | cytosol | 3.6.1.26 | - | -
PAPA181: Phosphatidate phosphatase (n-C18:1) | H2O + 1,2-dioctadec-11-enoyl-sn-glycerol 3-phosphate → 1,2-Diacyl-sn-glycerol (dioctadec-11-enoyl, n-C18:1) + Phosphate | cytosol | - | - | -
DAGK181: Diacylglycerol kinase (n-C18:1) | 1,2-Diacyl-sn-glycerol (dioctadec-11-enoyl, n-C18:1) + ATP C10H12N5O13P3 → 1,2-dioctadec-11-enoyl-sn-glycerol 3-phosphate + ADP C10H12N5O10P2 + H+ | cytosol | - | - | -
PGSA181: Phosphatidylglycerol synthase (n-C18:1) | CDP-1,2-dioctadec-11-enoylglycerol + Glycerol 3-phosphate → H+ + CMP C9H12N3O8P + Phosphatidylglycerophosphate (dioctadec-11-enoyl, n-C18:1) | cytosol | 2.7.8.5 | - | -
PGPP181: Phosphatidylglycerol phosphate phosphatase (n-C18:1) | H2O + Phosphatidylglycerophosphate (dioctadec-11-enoyl, n-C18:1) → Phosphate + Phosphatidylglycerol (dioctadec-11-enoyl, n-C18:1) | cytosol | 3.1.3.27 | - | -
LPLIPAL2ATE181: Lysophospholipase L2 (acyltransferase, 2-acyl-glycerophosphoethanolamine, n-C18:1) | 2-Acyl-sn-glycero-3-phosphoethanolamine (n-C18:1) + Phosphatidylglycerol (dioctadec-11-enoyl, n-C18:1) → Sn-Glycero-3-phosphoethanolamine + Acyl phosphatidylglycerol (n-C18:1) | cytosol | - | - | -
LPLIPAL2ATG181: Lysophospholipase L2 (acyltransferase, 2-acyl-glycerophosphoglycerol, n-C18:1) | 2-Acyl-sn-glycero-3-phosphoglycerol (n-C18:1) + Phosphatidylglycerol (dioctadec-11-enoyl, n-C18:1) → Glycerophosphoglycerol + Acyl phosphatidylglycerol (n-C18:1) | cytosol | - | - | -
PSSA181: Phosphatidylserine syntase (n-C18:1) | CDP-1,2-dioctadec-11-enoylglycerol + ser-L → H+ + Phosphatidylserine (dioctadec-11-enoyl, n-C18:1) + CMP C9H12N3O8P | cytosol | 2.7.8.8 | - | -
PSD181: Phosphatidylserine decarboxylase (n-C18:1) | H+ + Phosphatidylserine (dioctadec-11-enoyl, n-C18:1) → CO2 + Phosphatidylethanolamine (dioctadec-11-enoyl, n-C18:1) | cytosol | 4.1.1.65 | - | -
CFAS180E: Cyclopropane fatty acid synthase (Phosphatidylethanolamine, n-C18:0) | 2 S-Adenosyl-L-methionine + Phosphatidylethanolamine (dioctadec-11-enoyl, n-C18:1) → Cyclopropane phosphatidylethanolamine (dioctadec-11,12-cyclo-anoyl, n-C18:0 cyclo) + 2 H+ + 2 S-Adenosyl-L-homocysteine | cytosol | 2.1.1.79 | - | -
G3PAT120: Glycerol-3-phosphate acyltransferase (C12:0) | Dodecanoyl-ACP (n-C12:0ACP) + Glycerol 3-phosphate → ACP + 1-dodecanoyl-sn-glycerol 3-phosphate | cytosol | 2.3.1.15 | - | -
G3PAT140: Glycerol-3-phosphate acyltransferase (C14:0) | Glycerol 3-phosphate + Myristoyl-ACP (n-C14:0ACP) → 1-tetradecanoyl-sn-glycerol 3-phosphate + ACP | cytosol | 2.3.1.15 | - | -
G3PAT141: Glycerol-3-phosphate acyltransferase (C14:1) | Glycerol 3-phosphate + Cis-tetradec-7-enoyl-[acyl-carrier protein] (n-C14:1) → ACP + 1-tetradec-7-enoyl-sn-glycerol 3-phosphate | cytosol | 2.3.1.15 | - | -
G3PAT160: Glycerol-3-phosphate acyltransferase (C16:0) | Glycerol 3-phosphate + Palmitoyl-ACP (n-C16:0ACP) → ACP + 1-hexadecanoyl-sn-glycerol 3-phosphate | cytosol | 2.3.1.15 | - | -
G3PAT161: Glycerol-3-phosphate acyltransferase (C16:1) | Glycerol 3-phosphate + Cis-hexadec-9-enoyl-[acyl-carrier protein] (n-C16:1) → 1-hexadec-9-enoyl-sn-glycerol 3-phosphate + ACP | cytosol | 2.3.1.15 | - | -
G3PAT180: Glycerol-3-phosphate acyltransferase (C18:0) | Glycerol 3-phosphate + Octadecanoyl-ACP (n-C18:0ACP) → 1-octadecanoyl-sn-glycerol 3-phosphate + ACP | cytosol | 2.3.1.15 | - | -
G3PAT181: Glycerol-3-phosphate acyltransferase (C18:1) | Glycerol 3-phosphate + Cis-octadec-11-enoyl-[acyl-carrier protein] (n-C18:1) → 1-octadec-11-enoyl-sn-glycerol 3-phosphate + ACP | cytosol | 2.3.1.15 | - | -
LPLIPAL2ATG120: Lysophospholipase L2 (acyltransferase, 2-acyl-glycerophosphoglycerol, n-C12:0) | 2-Acyl-sn-glycero-3-phosphoglycerol (n-C12:0) + Phosphatidylglycerol (didodecanoyl, n-C12:0) → Glycerophosphoglycerol + Acyl phosphatidylglycerol (n-C12:0) | cytosol | - | - | -
PSSA120: Phosphatidylserine syntase (n-C12:0) | CDP-1,2-didodecanoylglycerol + ser-L → H+ + Phosphatidylserine (didodecanoyl, n-C12:0) + CMP C9H12N3O8P | cytosol | 2.7.8.8 | - | -
PSD120: Phosphatidylserine decarboxylase (n-C12:0) | H+ + Phosphatidylserine (didodecanoyl, n-C12:0) → CO2 + Phosphatidylethanolamine (didodecanoyl, n-C12:0) | cytosol | 4.1.1.65 | - | -
APH120: Acylphosphatase (C12:0) | Dodecanoly-phosphate (n-C12:0) + H2O → Dodecanoate (n-C12:0) + 2 H+ + Phosphate | cytosol | - | - | -
2AGPEAT120: 2-acyl-glycerophospho-ethanolamine acyltransferase (n-C12:0) | 2-Acyl-sn-glycero-3-phosphoethanolamine (n-C12:0) + ATP C10H12N5O13P3 + Dodecanoate (n-C12:0) → Diphosphate + AMP C10H12N5O7P + Phosphatidylethanolamine (didodecanoyl, n-C12:0) | cytosol | - | - | -
2AGPGAT120: 2-acyl-glycerophospho-glycerol acyltransferase (n-C12:0) | 2-Acyl-sn-glycero-3-phosphoglycerol (n-C12:0) + ATP C10H12N5O13P3 + Dodecanoate (n-C12:0) → Phosphatidylglycerol (didodecanoyl, n-C12:0) + Diphosphate + AMP C10H12N5O7P | cytosol | - | - | -
ACPPAT140: Acyl-(acyl carrier protein):phosphate acyltransferase (C14:0) | H+ + Myristoyl-ACP (n-C14:0ACP) + Phosphate → ACP + Tetradecanoyl-phosphate (n-C14:0) | cytosol | - | - | -
APH140: Acylphosphatase (C14:0) | H2O + Tetradecanoyl-phosphate (n-C14:0) → 2 H+ + Tetradecanoate (n-C14:0) + Phosphate | cytosol | - | - | -
2AGPEAT140: 2-acyl-glycerophospho-ethanolamine acyltransferase (n-C14:0) | 2-Acyl-sn-glycero-3-phosphoethanolamine (n-C14:0) + ATP C10H12N5O13P3 + Tetradecanoate (n-C14:0) → Phosphatidylethanolamine (ditetradecanoyl, n-C14:0) + Diphosphate + AMP C10H12N5O7P | cytosol | - | - | -
2AGPGAT140: 2-acyl-glycerophospho-glycerol acyltransferase (n-C14:0) | 2-Acyl-sn-glycero-3-phosphoglycerol (n-C14:0) + ATP C10H12N5O13P3 + Tetradecanoate (n-C14:0) → Diphosphate + AMP C10H12N5O7P + Phosphatidylglycerol (ditetradecanoyl, n-C14:0) | cytosol | - | - | -
ACPPAT141: Acyl-(acyl carrier protein):phosphate acyltransferase (C14:1) | H+ + Phosphate + Cis-tetradec-7-enoyl-[acyl-carrier protein] (n-C14:1) → Tetradecanoyl-phosphate (n-C14:1) + ACP | cytosol | - | - | -
APH141: Acylphosphatase (C14:1) | H2O + Tetradecanoyl-phosphate (n-C14:1) → 2 H+ + Tetradecenoate (n-C14:1) + Phosphate | cytosol | - | - | -
2AGPGAT141: 2-acyl-glycerophospho-glycerol acyltransferase (n-C14:1) | 2-Acyl-sn-glycero-3-phosphoglycerol (n-C14:1) + ATP C10H12N5O13P3 + Tetradecenoate (n-C14:1) → Diphosphate + AMP C10H12N5O7P + Phosphatidylglycerol (ditetradec-7-enoyl, n-C14:1) | cytosol | - | - | -
ACPPAT160: Acyl-(acyl carrier protein):phosphate acyltransferase (C16:0) | H+ + Palmitoyl-ACP (n-C16:0ACP) + Phosphate → Hexadecanoyl-phosphate (n-C16:0) + ACP | cytosol | - | - | -
ACPPAT161: Acyl-(acyl carrier protein):phosphate acyltransferase (C16:1) | H+ + Cis-hexadec-9-enoyl-[acyl-carrier protein] (n-C16:1) + Phosphate → ACP + Hexadecanoyl-phosphate (n-C16:1) | cytosol | - | - | -
APH161: Acylphosphatase (C16:1) | H2O + Hexadecanoyl-phosphate (n-C16:1) → 2 H+ + Hexadecenoate (n-C16:1) + Phosphate | cytosol | - | - | -
2AGPEAT161: 2-acyl-glycerophospho-ethanolamine acyltransferase (n-C16:1) | 2-Acyl-sn-glycero-3-phosphoethanolamine (n-C16:1) + ATP C10H12N5O13P3 + Hexadecenoate (n-C16:1) → Phosphatidylethanolamine (dihexadec-9enoyl, n-C16:1) + Diphosphate + AMP C10H12N5O7P | cytosol | - | - | -
2AGPGAT161: 2-acyl-glycerophospho-glycerol acyltransferase (n-C16:1) | 2-Acyl-sn-glycero-3-phosphoglycerol (n-C16:1) + ATP C10H12N5O13P3 + Hexadecenoate (n-C16:1) → Diphosphate + AMP C10H12N5O7P + Phosphatidylglycerol (dihexadec-9-enoyl, n-C16:1) | cytosol | - | - | -
ACPPAT180: Acyl-(acyl carrier protein):phosphate acyltransferase (C18:0) | H+ + Octadecanoyl-ACP (n-C18:0ACP) + Phosphate → ACP + Octadecanoyl-phosphate (n-C18:0) | cytosol | - | - | -
APH180: Acylphosphatase (C18:0) | H2O + Octadecanoyl-phosphate (n-C18:0) → 2 H+ + Octadecanoate (n-C18:0) + Phosphate | cytosol | - | - | -
2AGPEAT180: 2-acyl-glycerophospho-ethanolamine acyltransferase (n-C18:0) | 2-Acyl-sn-glycero-3-phosphoethanolamine (n-C18:0) + ATP C10H12N5O13P3 + Octadecanoate (n-C18:0) → Phosphatidylethanolamine (dioctadecanoyl, n-C18:0) + Diphosphate + AMP C10H12N5O7P | cytosol | 2.3.1.40 | - | -
2AGPGAT180: 2-acyl-glycerophospho-glycerol acyltransferase (n-C18:0) | 2-Acyl-sn-glycero-3-phosphoglycerol (n-C18:0) + ATP C10H12N5O13P3 + Octadecanoate (n-C18:0) → Phosphatidylglycerol (dioctadecanoyl, n-C18:0) + Diphosphate + AMP C10H12N5O7P | cytosol | - | - | -
ACPPAT181: Acyl-(acyl carrier protein):phosphate acyltransferase (C18:1) | H+ + Cis-octadec-11-enoyl-[acyl-carrier protein] (n-C18:1) + Phosphate → ACP + Octadecanoyl-phosphate (n-C18:1) | cytosol | - | - | -
APH181: Acylphosphatase (C18:1) | H2O + Octadecanoyl-phosphate (n-C18:1) → 2 H+ + Octadecenoate (n-C18:1) + Phosphate | cytosol | - | - | -
2AGPEAT181: 2-acyl-glycerophospho-ethanolamine acyltransferase (n-C18:1) | 2-Acyl-sn-glycero-3-phosphoethanolamine (n-C18:1) + ATP C10H12N5O13P3 + Octadecenoate (n-C18:1) → Phosphatidylethanolamine (dioctadec-11-enoyl, n-C18:1) + Diphosphate + AMP C10H12N5O7P | cytosol | - | - | -